Phenylalanine, tyrosine and tryptophan biosynthesis in Pelosinus fermentans JBW45
Subsystem of KBase model GCF_000271665.2, a genome-scale metabolic model of Pelosinus fermentans JBW45. It holds 18 reactions and 21 genes.
The model file names no subsystems; reactions are grouped by the subsystem or pathway that their identifiers have in BiGG, VMH, KEGG or MetaCyc, so a group may be only a fragment of its pathway.

- ATP + Shikimate <=> ADP + H+ + 3-phosphoshikimate in the cytosol. ATP:shikimate 3-phosphotransferase (EC 2.7.1.71), encoded by JBW_RS08975 and JBW_RS11090. KEGG R02412.
- Phosphoenolpyruvate + 3-phosphoshikimate <=> Phosphate + 5-O--1-Carboxyvinyl-3-phosphoshikimate in the cytosol. Phosphoenolpyruvate:3-phosphoshikimate 5-O-(1-carboxyvinyl)-transferase (EC 2.5.1.19), encoded by JBW_RS11815. KEGG R03460.
- 5-O--1-Carboxyvinyl-3-phosphoshikimate => Phosphate + Chorismate in the cytosol. 5-O-(1-Carboxyvinyl)-3-phosphoshikimate phosphate-lyase (chorismate-forming) (EC 4.2.3.5), encoded by JBW_RS08980. KEGG R01714.
- L-Glutamine + Chorismate => Pyruvate + L-Glutamate + H+ + Anthranilate in the cytosol. Chorismate pyruvate-lyase (amino-accepting) (EC 4.1.3.27), encoded by JBW_RS05465 and JBW_RS09015 and JBW_RS09020. KEGG R00986.
- Anthranilate + PRPP => PPi + H+ + N-5-phosphoribosyl-anthranilate in the cytosol. N-(5-Phospho-D-ribosyl)anthranilate:pyrophosphate phosphoribosyl-transferase (EC 2.4.2.18), encoded by JBW_RS08990. KEGG R01073.
- N-5-phosphoribosyl-anthranilate <=> 1-(2-carboxyphenylamino)-1-deoxyribulose 5-phosphate in the cytosol. N-(5-Phospho-beta-D-ribosyl)anthranilate ketol-isomerase (EC 5.3.1.24), encoded by JBW_RS08995. KEGG R03509.
- H+ + 1-(2-carboxyphenylamino)-1-deoxyribulose 5-phosphate => H2O + CO2 + Indoleglycerol phosphate in the cytosol. 1-(2-Carboxyphenylamino)-1-deoxy-D-ribulose-5-phosphate carboxy-lyase(cyclizing) (EC 4.1.1.48), encoded by JBW_RS09000. KEGG R03508.
- Indoleglycerol phosphate <=> Glyceraldehyde3-phosphate + indol in the cytosol. (1S,2R)-1-C-(indol-3-yl)glycerol 3-phosphate D-glyceraldehyde-3-phosphate-lyase (EC 4.1.2.8, 4.2.1.20), encoded by JBW_RS09010 and JBW_RS09005. KEGG R02340.
- L-Serine + indol => H2O + L-Tryptophan in the cytosol. L-serine hydro-lyase (adding indole; L-tryptophan-forming) (EC 4.2.1.122, 4.2.1.20), encoded by JBW_RS09010 and JBW_RS09005. KEGG R00674.
- Chorismate => Prephenate in the cytosol. Chorismate pyruvatemutase (EC 5.4.99.5), encoded by JBW_RS09530. KEGG R01715.
- H+ + Prephenate => H2O + CO2 + Phenylpyruvate in the cytosol. prephenate hydro-lyase (decarboxylating; phenylpyruvate-forming) (EC 4.2.1.51, 4.2.1.91), encoded by JBW_RS09025. KEGG R01373.
- Oxaloacetate + Pretyrosine <=> L-Aspartate + Prephenate in the cytosol. L-arogenate:2-oxoglutarate aminotransferase (EC 2.6.1.57, 2.6.1.78), encoded by JBW_RS14110. KEGG R01731.
- NH3 + Chorismate => H2O + Pyruvate + H+ + Anthranilate in the cytosol. chorismate pyruvate-lyase (amino-accepting; anthranilate-forming) (EC 4.1.3.27), encoded by JBW_RS05465 and JBW_RS09015 and JBW_RS09020. KEGG R00985.
- NADP + Shikimate <=> NADPH + H+ + 3-Dehydroshikimate in the cytosol. Shikimate:NADP+ 3-oxidoreductase (EC 1.1.1.25, 1.1.1.282), encoded by JBW_RS11015. KEGG R02413.
- H2O + Phosphoenolpyruvate + D-Erythrose4-phosphate => Phosphate + DAHP in the cytosol. Phosphoenolpyruvate:D-erythrose-4-phosphate C-(1-carboxyvinyl)transferase (phosphate hydrolysing, 2-carboxy-2-oxoethyl-forming) (EC 2.5.1.54, 4.1.2.15), encoded by JBW_RS14005 and JBW_RS08985 and JBW_RS08380. KEGG R01826.
- DAHP => Phosphate + 5-Dehydroquinate in the cytosol. 2-Dehydro-3-deoxy-D-arabino-heptonate 7-phosphate phosphate-lyase (cyclyzing) (EC 4.2.3.4), encoded by JBW_RS11095. KEGG R03083.
- 5-Dehydroquinate => H2O + 3-Dehydroshikimate in the cytosol. 3-Dehydroquinate hydro-lyase (EC 4.2.1.10), encoded by JBW_RS08970. KEGG R03084.
- NADP + Pretyrosine => NADPH + CO2 + L-Tyrosine in the cytosol. L-arogenate:NADP+ oxidoreductase (EC 1.3.1.78, 1.3.1.79), no gene assigned. KEGG R00733.